Valine, leucine and isoleucine degradation in an organism or community that the file does not name
Subsystem of Selenomonas_5 (cgj-tang/MAMBO_MCMC_run), a genome-scale metabolic model of an organism or community that the file does not name. It holds 7 reactions and 7 genes.
The model file names no subsystems; reactions are grouped by the subsystem or pathway that their identifiers have in BiGG, VMH, KEGG or MetaCyc, so a group may be only a fragment of its pathway.

1. (S)-3-Hydroxyisobutyryl-CoA hydro-lyase (rxn02949_c0), EC 4.2.1.17
   H2O + Methacrylyl-CoA <-> (S)-3-Hydroxyisobutyryl-CoA  (cytosol_0)
   Genes: kb|g.2532.peg.912

2. L-Leucine:2-oxoglutarate aminotransferase (rxn00806_c0), EC 2.6.1.42, 2.6.1.6, 2.6.1.67
   2-Oxoglutarate + L-Leucine <-> L-Glutamate + 4MOP  (cytosol_0)
   Genes: kb|g.2532.peg.1451

3. L-Isoleucine:2-oxoglutarate aminotransferase (rxn01575_c0), EC 2.6.1.42
   2-Oxoglutarate + L-Isoleucine <-> L-Glutamate + 3MOP  (cytosol_0)
   Genes: kb|g.2532.peg.1451

4. L-Valine:2-oxoglutarate aminotransferase (rxn00903_c0), EC 2.6.1.42, 2.6.1.6
   2-Oxoglutarate + L-Valine <-> L-Glutamate + 3-Methyl-2-oxobutanoate  (cytosol_0)
   Genes: kb|g.2532.peg.1451

5. 2 Methyl 3 oxopropanoyl CoA CoA carbonylmutase (rxn00602_c0), EC 5.4.99.2
   L-methylmalonyl-CoA <-> Succinyl-CoA  (cytosol_0)
   Genes: (kb|g.2532.peg.1703) or (kb|g.2532.peg.1453) or (kb|g.2532.peg.1598) or (kb|g.2532.peg.1092)

6. (2S,3S)-3-Hydroxy-2-methylbutanoyl-CoA hydro-liase (rxn02934_c0), EC 4.2.1.17
   2-methyl-3-hydroxy-butyryl-CoA <-> H2O + Tiglyl-CoA  (cytosol_0)
   Genes: kb|g.2532.peg.912

7. 2 Methyl 3 oxopropanoyl CoA 2 epimerase (rxn01996_c0), EC 5.1.99.1
   L-methylmalonyl-CoA <-> D-methylmalonyl-CoA  (cytosol_0)
   Genes: kb|g.2532.peg.1223

Genes: kb|g.2532.peg.912, kb|g.2532.peg.1451, kb|g.2532.peg.1703, kb|g.2532.peg.1453, kb|g.2532.peg.1598, kb|g.2532.peg.1092, kb|g.2532.peg.1223